Carbon metabolism - Mesorhizobium ciceri CC1192
KEGG pathway mcic01200
Organism: Mesorhizobium ciceri CC1192 (Prokaryotes > Bacteria > Alphaproteobacteria > Mesorhizobium)
Projected from a reference pathway through KEGG orthologs, so not all of it need apply to this organism.
Class: Pathway map

Carbon metabolism is the most basic aspect of life. This map presents an overall view of central carbon metabolism, where the number of carbons is shown for each compound denoted by a circle, excluding a cofactor (CoA, CoM, THF, or THMPT) that is replaced by an asterisk. The map contains carbon utilization pathways of glycolysis (map00010), pentose phosphate pathway (map00030), and citrate cycle (map00020), and six known carbon fixation pathways (map00710 and map00720) as well as some pathways of methane metabolism (map00680). The six carbon fixation pathways are: (1) reductive pentose phosphate cycle (Calvin cycle) in plants and cyanobacteria that perform oxygenic photosynthesis, (2) reductive citrate cycle in photosynthetic green sulfur bacteria and some chemolithoautotrophs, (3) 3-hydroxypropionate bi-cycle in photosynthetic green nonsulfur bacteria, two variants of 4-hydroxybutyrate pathways in Crenarchaeota called (4) hydroxypropionate-hydroxybutyrate cycle and (5) dicarboxylate-hydroxybutyrate cycle, and (6) reductive acetyl-CoA pathway in methanogenic bacteria.

## Reductive pentose phosphate cycle (Calvin cycle) (module M00165, complete in this genome)
Step 1: CO2 + D-Ribulose 1,5-bisphosphate => 3-Phospho-D-glycerate. D-Ribulose 1,5-bisphosphate + CO2 + H2O <=> 2 3-Phospho-D-glycerate (R00024, EC 4.1.1.39). Catalysed by ribulose-bisphosphate carboxylase large chain: rbcL (A4R28_05645); ribulose-bisphosphate carboxylase small chain: A4R28_05640.
Step 2: 3-Phospho-D-glycerate <=> 3-Phospho-D-glyceroyl phosphate. ATP + 3-Phospho-D-glycerate <=> ADP + 3-Phospho-D-glyceroyl phosphate (R01512, EC 2.7.2.3). Catalysed by phosphoglycerate kinase: pgk (A4R28_19720).
Step 3: 3-Phospho-D-glyceroyl phosphate <=> D-Glyceraldehyde 3-phosphate. D-Glyceraldehyde 3-phosphate + Orthophosphate + NAD+ <=> 3-Phospho-D-glyceroyl phosphate + NADH + H+ (R01061, EC 1.2.1.12). Catalysed by glyceraldehyde 3-phosphate dehydrogenase (phosphorylating): gapA (A4R28_19710).
Step 4: D-Glyceraldehyde 3-phosphate <=> Glycerone phosphate (R01015, EC 5.3.1.1). Catalysed by triosephosphate isomerase (TIM): A4R28_07245.
Step 5: D-Glyceraldehyde 3-phosphate + Glycerone phosphate <=> D-Fructose 1,6-bisphosphate. D-Fructose 1,6-bisphosphate <=> Glycerone phosphate + D-Glyceraldehyde 3-phosphate (R01068, EC 4.1.2.13). Catalysed by fructose-bisphosphate aldolase, class I: A4R28_19725; fructose-bisphosphate aldolase, class II: A4R28_01210, A4R28_05650; fructose-bisphosphate aldolase, class I: A4R28_01095.
Step 6: D-Fructose 1,6-bisphosphate => D-Fructose 6-phosphate. D-Fructose 1,6-bisphosphate + H2O <=> D-Fructose 6-phosphate + Orthophosphate (R00762, EC 3.1.3.11). Catalysed by fructose-1,6-bisphosphatase I: A4R28_05665; fructose-1,6-bisphosphatase II / sedoheptulose-1,7-bisphosphatase: glpX (A4R28_05985).
Step 7: D-Fructose 6-phosphate + D-Glyceraldehyde 3-phosphate <=> D-Erythrose 4-phosphate + D-Xylulose 5-phosphate (R01067, EC 2.2.1.1). Catalysed by transketolase: A4R28_05655, A4R28_19705.
Step 8: D-Erythrose 4-phosphate + Glycerone phosphate => Sedoheptulose 1,7-bisphosphate. Sedoheptulose 1,7-bisphosphate <=> Glycerone phosphate + D-Erythrose 4-phosphate (R01829, EC 4.1.2.13). Catalysed by fructose-bisphosphate aldolase, class I: A4R28_19725; fructose-bisphosphate aldolase, class II: A4R28_01210, A4R28_05650; fructose-bisphosphate aldolase, class I: A4R28_01095.
Step 9: From the product of step 7: D-Erythrose 4-phosphate + D-Fructose 6-phosphate <=> Sedoheptulose 7-phosphate + D-Glyceraldehyde 3-phosphate. Sedoheptulose 7-phosphate + D-Glyceraldehyde 3-phosphate <=> D-Erythrose 4-phosphate + D-Fructose 6-phosphate (R08575, EC 2.2.1.2). Catalysed by transaldolase: A4R28_22560.
Step 10: From the product of step 8: Sedoheptulose 1,7-bisphosphate => Sedoheptulose 7-phosphate. Sedoheptulose 1,7-bisphosphate + H2O <=> Sedoheptulose 7-phosphate + Orthophosphate (R01845, EC 3.1.3.11, 3.1.3.37). Catalysed by fructose-1,6-bisphosphatase II / sedoheptulose-1,7-bisphosphatase: glpX.
Step 11: Sedoheptulose 7-phosphate + D-Glyceraldehyde 3-phosphate <=> D-Ribose 5-phosphate + D-Xylulose 5-phosphate (R01641, EC 2.2.1.1). Catalysed by transketolase: A4R28_05655, A4R28_19705.
Step 12: D-Ribose 5-phosphate <=> D-Ribulose 5-phosphate (R01056, EC 5.3.1.6). Catalysed by ribose 5-phosphate isomerase A: A4R28_07510.
Step 13: From the product of step 11: D-Xylulose 5-phosphate <=> D-Ribulose 5-phosphate. D-Ribulose 5-phosphate <=> D-Xylulose 5-phosphate (R01529, EC 5.1.3.1). Catalysed by ribulose-phosphate 3-epimerase: A4R28_01145, A4R28_05630, A4R28_24815.
Step 14: D-Ribulose 5-phosphate => D-Ribulose 1,5-bisphosphate. ATP + D-Ribulose 5-phosphate <=> ADP + D-Ribulose 1,5-bisphosphate (R01523, EC 2.7.1.19). Catalysed by phosphoribulokinase: A4R28_05660.

## Pentose phosphate pathway (Pentose phosphate cycle) (module M00004, complete in this genome)
Step 1: beta-D-Glucose 6-phosphate => D-Glucono-1,5-lactone 6-phosphate. beta-D-Glucose 6-phosphate + NADP+ <=> D-Glucono-1,5-lactone 6-phosphate + NADPH + H+ (R02736, EC 1.1.1.363, 1.1.1.49). Catalysed by glucose-6-phosphate 1-dehydrogenase: A4R28_23120, A4R28_29220. Alternatively: beta-D-Glucose 6-phosphate + NAD+ <=> D-Glucono-1,5-lactone 6-phosphate + NADH + H+ (R10907, EC 1.1.1.363). Catalysed by glucose-6-phosphate 1-dehydrogenase: A4R28_23120, A4R28_29220.
Step 2: D-Glucono-1,5-lactone 6-phosphate => 6-Phospho-D-gluconate. D-Glucono-1,5-lactone 6-phosphate + H2O <=> 6-Phospho-D-gluconate (R02035, EC 3.1.1.31). Catalysed by 6-phosphogluconolactonase: A4R28_29215; 6-phosphogluconolactonase: A4R28_00785.
Step 3: 6-Phospho-D-gluconate => D-Ribulose 5-phosphate. 6-Phospho-D-gluconate + NADP+ <=> D-Ribulose 5-phosphate + CO2 + NADPH + H+ (R01528, EC 1.1.1.44). Catalysed by 6-phosphogluconate dehydrogenase: A4R28_18200, A4R28_23115. Alternatively: 6-Phospho-D-gluconate + NAD+ <=> D-Ribulose 5-phosphate + CO2 + NADH + H+ (R10221, EC 1.1.1.343). Catalysed by 6-phosphogluconate dehydrogenase: A4R28_18200, A4R28_23115.
Step 4: D-Ribulose 5-phosphate <=> D-Xylulose 5-phosphate. Reaction R01529 (A4R28_01145, A4R28_05630, A4R28_24815), as in step 13 of module M00165.
Step 5: From the product of step 3: D-Ribulose 5-phosphate <=> D-Ribose 5-phosphate. Reaction R01056 (A4R28_07510), as in step 12 of module M00165.
Step 6: D-Ribose 5-phosphate + D-Xylulose 5-phosphate <=> Sedoheptulose 7-phosphate + D-Glyceraldehyde 3-phosphate. Reaction R01641 (A4R28_05655, A4R28_19705), as in step 11 of module M00165.
Step 7: Sedoheptulose 7-phosphate + D-Glyceraldehyde 3-phosphate <=> D-Erythrose 4-phosphate + D-Fructose 6-phosphate. Reaction R08575 (A4R28_22560), as in step 9 of module M00165.
Step 8: D-Erythrose 4-phosphate + D-Xylulose 5-phosphate <=> D-Fructose 6-phosphate + D-Glyceraldehyde 3-phosphate. Reaction R01067 (A4R28_05655, A4R28_19705), as in step 7 of module M00165.
Step 9: D-Fructose 6-phosphate <=> alpha-D-Glucose 6-phosphate. alpha-D-Glucose 6-phosphate <=> D-Fructose 6-phosphate (R13199, EC 5.3.1.9). Catalysed by glucose-6-phosphate isomerase: A4R28_27760.
Step 10: alpha-D-Glucose 6-phosphate <=> beta-D-Glucose 6-phosphate (R02739, EC 5.3.1.9). Catalysed by glucose-6-phosphate isomerase: A4R28_27760.

## Glycolysis (Embden-Meyerhof pathway), glucose => pyruvate (module M00001, complete in this genome)
Step 1: alpha-D-Glucose => alpha-D-Glucose 6-phosphate. ATP + alpha-D-Glucose <=> ADP + alpha-D-Glucose 6-phosphate (R01786, EC 2.7.1.2). Catalysed by glucokinase: A4R28_24630; glucokinase: A4R28_01150. Alternatively: Polyphosphate + alpha-D-Glucose <=> Polyphosphate + alpha-D-Glucose 6-phosphate (R02189, EC 2.7.1.63). Catalysed by polyphosphate glucokinase: A4R28_23125.
Step 2: alpha-D-Glucose 6-phosphate <=> D-Fructose 6-phosphate. Reaction R13199 (A4R28_27760), as in step 9 of module M00004.
Step 3: D-Fructose 6-phosphate => D-Fructose 1,6-bisphosphate. ATP + D-Fructose 6-phosphate <=> ADP + D-Fructose 1,6-bisphosphate (R00756, EC 2.7.1.11). Catalysed by ATP-dependent phosphofructokinase / diphosphate-dependent phosphofructokinase: A4R28_26310.
Step 4: D-Fructose 1,6-bisphosphate <=> Glycerone phosphate + D-Glyceraldehyde 3-phosphate. Reaction R01068 (A4R28_19725, A4R28_01210, A4R28_05650, A4R28_01095), as in step 5 of module M00165.
Step 5: Glycerone phosphate <=> D-Glyceraldehyde 3-phosphate. Reaction R01015 (A4R28_07245), as in step 4 of module M00165.
Step 6: D-Glyceraldehyde 3-phosphate <=> 3-Phospho-D-glyceroyl phosphate. Reaction R01061 (gapA), as in step 3 of module M00165.
Step 7: 3-Phospho-D-glyceroyl phosphate <=> 3-Phospho-D-glycerate. Reaction R01512 (pgk), as in step 2 of module M00165.
Step 8: 3-Phospho-D-glycerate <=> 2-Phospho-D-glycerate. 2-Phospho-D-glycerate <=> 3-Phospho-D-glycerate (R01518, EC 5.4.2.11). Catalysed by 2,3-bisphosphoglycerate-dependent phosphoglycerate mutase: A4R28_24645.
Step 9: 2-Phospho-D-glycerate <=> Phosphoenolpyruvate. 2-Phospho-D-glycerate <=> Phosphoenolpyruvate + H2O (R00658, EC 4.2.1.11). Catalysed by enolase 1/2/3: eno (A4R28_08140).
Step 10: Phosphoenolpyruvate => Pyruvate. ATP + Pyruvate <=> ADP + Phosphoenolpyruvate (R00200, EC 2.7.1.40). Catalysed by pyruvate kinase: A4R28_19930.

## Citrate cycle (TCA cycle, Krebs cycle) (module M00009, complete in this genome)
Step 1: Acetyl-CoA + Oxaloacetate <=> Citrate. Citrate + CoA <=> Acetyl-CoA + H2O + Oxaloacetate (R00351, EC 2.3.3.1). Catalysed by citrate synthase: gltA (A4R28_07180), A4R28_20010, A4R28_20015.
Step 2: Citrate => Isocitrate. Citrate <=> cis-Aconitate + H2O (R01325, EC 4.2.1.3). Catalysed by aconitate hydratase: A4R28_23555. Then: Isocitrate <=> cis-Aconitate + H2O (R01900, EC 4.2.1.3). Catalysed by aconitate hydratase: A4R28_23555. Alternatively: Citrate <=> Isocitrate (R01324, EC 4.2.1.3). Catalysed by aconitate hydratase: A4R28_23555.
Step 3: Isocitrate => 2-Oxoglutarate. Isocitrate + NADP+ <=> Oxalosuccinate + NADPH + H+ (R01899, EC 1.1.1.42). Catalysed by isocitrate dehydrogenase: A4R28_05190. Then: Oxalosuccinate <=> 2-Oxoglutarate + CO2 (R00268, EC 1.1.1.42). Catalysed by isocitrate dehydrogenase: A4R28_05190. Alternatively: Isocitrate + NADP+ <=> 2-Oxoglutarate + CO2 + NADPH + H+ (R00267, EC 1.1.1.42). Catalysed by isocitrate dehydrogenase: A4R28_05190.
Step 4: 2-Oxoglutarate + Enzyme N6-(lipoyl)lysine => [Dihydrolipoyllysine-residue succinyltransferase] S-succinyldihydrolipoyllysine. 2-Oxoglutarate + Thiamin diphosphate <=> 3-Carboxy-1-hydroxypropyl-ThPP + CO2 (R00621, EC 1.2.4.2). Catalysed by 2-oxoglutarate dehydrogenase E1 component: sucA (A4R28_23455). Then: 3-Carboxy-1-hydroxypropyl-ThPP + Enzyme N6-(lipoyl)lysine <=> [Dihydrolipoyllysine-residue succinyltransferase] S-succinyldihydrolipoyllysine + Thiamin diphosphate (R03316, EC 1.2.4.2). Catalysed by 2-oxoglutarate dehydrogenase E1 component: sucA. Alternatively: 2-Oxoglutarate + Enzyme N6-(lipoyl)lysine <=> [Dihydrolipoyllysine-residue succinyltransferase] S-succinyldihydrolipoyllysine + CO2 (R01700, EC 1.2.4.2). Catalysed by 2-oxoglutarate dehydrogenase E1 component: sucA.
Step 5: [Dihydrolipoyllysine-residue succinyltransferase] S-succinyldihydrolipoyllysine => Succinyl-CoA + Enzyme N6-(dihydrolipoyl)lysine. Succinyl-CoA + Enzyme N6-(dihydrolipoyl)lysine <=> CoA + [Dihydrolipoyllysine-residue succinyltransferase] S-succinyldihydrolipoyllysine (R02570, EC 2.3.1.61). Catalysed by 2-oxoglutarate dehydrogenase E2 component (dihydrolipoamide succinyltransferase): A4R28_23450.
Step 6: Enzyme N6-(dihydrolipoyl)lysine => Enzyme N6-(lipoyl)lysine. Enzyme N6-(dihydrolipoyl)lysine + NAD+ <=> Enzyme N6-(lipoyl)lysine + NADH + H+ (R07618, EC 1.8.1.4). Catalysed by dihydrolipoyl dehydrogenase: A4R28_08110, A4R28_23435, A4R28_23985.
Step 7: Succinyl-CoA <=> Succinate. ATP + Succinate + CoA <=> ADP + Orthophosphate + Succinyl-CoA (R00405, EC 6.2.1.5). Catalysed by succinyl-CoA synthetase alpha subunit: A4R28_23460; succinyl-CoA synthetase beta subunit: sucC (A4R28_23470).
Step 8: Succinate <=> Fumarate. Quinone + Succinate <=> Hydroquinone + Fumarate (R02164, EC 1.3.5.1). Catalysed by succinate dehydrogenase flavoprotein subunit: A4R28_23330; succinate dehydrogenase iron-sulfur subunit: A4R28_23325; succinate dehydrogenase cytochrome b subunit: A4R28_23340; succinate dehydrogenase membrane anchor subunit: A4R28_23335.
Step 9: Fumarate <=> (S)-Malate. (S)-Malate <=> Fumarate + H2O (R01082, EC 4.2.1.2). Catalysed by fumarate hydratase, class I: A4R28_21405; fumarate hydratase, class II: fumC (A4R28_03835).
Step 10: (S)-Malate <=> Oxaloacetate. (S)-Malate + NAD+ <=> Oxaloacetate + NADH + H+ (R00342, EC 1.1.1.37). Catalysed by malate dehydrogenase: A4R28_23475.

## Glyoxylate cycle (module M00012, complete in this genome)
Step 1: Acetyl-CoA + Oxaloacetate <=> Citrate. Reaction R00351 (gltA, A4R28_20010, A4R28_20015), as in step 1 of module M00009.
Step 2: Citrate => cis-Aconitate. Reaction R01325 (A4R28_23555), as in step 2 of module M00009.
Step 3: cis-Aconitate => Isocitrate. Reaction R01900 (A4R28_23555), as in step 2 of module M00009.
Step 4: Isocitrate => Glyoxylate. Isocitrate <=> Succinate + Glyoxylate (R00479, EC 4.1.3.1). Catalysed by isocitrate/methylisocitrate lyase: A4R28_29275.
Step 5: Acetyl-CoA + Glyoxylate <=> (S)-Malate. (S)-Malate + CoA <=> Acetyl-CoA + H2O + Glyoxylate (R00472, EC 2.3.3.9). Catalysed by malate synthase: A4R28_24710.
Step 6: (S)-Malate <=> Oxaloacetate. Reaction R00342 (A4R28_23475), as in step 10 of module M00009.

## Entner-Doudoroff pathway, glucose-6P => glyceraldehyde-3P + pyruvate (module M00008, complete in this genome)
Step 1: beta-D-Glucose 6-phosphate => D-Glucono-1,5-lactone 6-phosphate. Reaction R02736 (A4R28_23120, A4R28_29220), as in step 1 of module M00004.
Step 2: D-Glucono-1,5-lactone 6-phosphate => 6-Phospho-D-gluconate. Reaction R02035 (A4R28_29215, A4R28_00785), as in step 2 of module M00004.
Step 3: 6-Phospho-D-gluconate => 2-Dehydro-3-deoxy-6-phospho-D-gluconate. 6-Phospho-D-gluconate <=> 2-Dehydro-3-deoxy-6-phospho-D-gluconate + H2O (R02036, EC 4.2.1.12). Catalysed by phosphogluconate dehydratase: A4R28_29210.
Step 4: 2-Dehydro-3-deoxy-6-phospho-D-gluconate <=> D-Glyceraldehyde 3-phosphate + Pyruvate (R05605, EC 4.1.2.14). Catalysed by 2-dehydro-3-deoxyphosphogluconate aldolase / (4S)-4-hydroxy-2-oxoglutarate aldolase: A4R28_17170.

## Glycine cleavage system (module M00621, complete in this genome)
Step 1: Glycine + Lipoylprotein <=> [Protein]-S8-aminomethyldihydrolipoyllysine + CO2 (R03425, EC 1.4.4.2). Catalysed by glycine cleavage system P protein (glycine dehydrogenase): A4R28_06155.
Step 2: [Protein]-S8-aminomethyldihydrolipoyllysine + Tetrahydrofolate <=> Dihydrolipoylprotein + 5,10-Methylenetetrahydrofolate + Ammonia (R04125, EC 2.1.2.10). Catalysed by glycine cleavage system T protein (aminomethyltransferase): A4R28_01295, A4R28_01365, A4R28_06165, A4R28_16485, A4R28_24930.
Step 3: Dihydrolipoylprotein => Lipoylprotein. Dihydrolipoylprotein + NAD+ <=> Lipoylprotein + NADH + H+ (R03815, EC 1.8.1.4). Catalysed by dihydrolipoyl dehydrogenase: A4R28_08110, A4R28_23435, A4R28_23985.
Step 4: From the substrate of step 2: Glycine + Tetrahydrofolate => Ammonia + 5,10-Methylenetetrahydrofolate. Glycine + Tetrahydrofolate + NAD+ <=> 5,10-Methylenetetrahydrofolate + Ammonia + CO2 + NADH + H+ (R01221, EC 1.4.1.27). Catalysed by glycine cleavage system P protein (glycine dehydrogenase): A4R28_06155; dihydrolipoyl dehydrogenase: A4R28_08110, A4R28_23435, A4R28_23985; glycine cleavage system T protein (aminomethyltransferase): A4R28_01295, A4R28_01365, A4R28_06165, A4R28_16485, A4R28_24930; glycine cleavage system H protein: A4R28_06160.

## Serine biosynthesis, glycerate-3P => serine (module M00020, complete in this genome)
Step 1: 3-Phospho-D-glycerate => 3-Phosphonooxypyruvate. 3-Phospho-D-glycerate + NAD+ <=> 3-Phosphonooxypyruvate + NADH + H+ (R01513, EC 1.1.1.95). Catalysed by D-3-phosphoglycerate dehydrogenase / 2-oxoglutarate reductase: A4R28_00670, A4R28_18365, A4R28_20150.
Step 2: 3-Phosphonooxypyruvate => O-Phospho-L-serine. O-Phospho-L-serine + 2-Oxoglutarate <=> 3-Phosphonooxypyruvate + L-Glutamate (R04173, EC 2.6.1.52). Catalysed by phosphoserine aminotransferase: A4R28_20155.
Step 3: O-Phospho-L-serine => L-Serine. O-Phospho-L-serine + H2O <=> L-Serine + Orthophosphate (R00582, EC 3.1.3.3). Catalysed by phosphoserine phosphatase: A4R28_10625.

## Propanoyl-CoA metabolism, propanoyl-CoA => succinyl-CoA (module M00741, complete in this genome)
Step 1: Propanoyl-CoA => (S)-Methylmalonyl-CoA. ATP + Propanoyl-CoA + HCO3- <=> ADP + Orthophosphate + (S)-Methylmalonyl-CoA (R01859, EC 6.4.1.3). Catalysed by propionyl-CoA carboxylase alpha subunit: A4R28_06215; propionyl-CoA carboxylase beta subunit: A4R28_08255.
Step 2: (S)-Methylmalonyl-CoA => (R)-Methylmalonyl-CoA. (R)-Methylmalonyl-CoA <=> (S)-Methylmalonyl-CoA (R02765, EC 5.1.99.1). Catalysed by methylmalonyl-CoA/ethylmalonyl-CoA epimerase: A4R28_10245.
Step 3: (R)-Methylmalonyl-CoA <=> Succinyl-CoA (R00833, EC 5.4.99.2). Catalysed by methylmalonyl-CoA mutase: A4R28_02510, A4R28_02515.

## Cysteine biosynthesis, serine => cysteine (module M00021, complete in this genome)
Step 1: L-Serine => O-Acetyl-L-serine. L-Serine + Acetyl-CoA <=> O-Acetyl-L-serine + CoA (R00586, EC 2.3.1.30). Catalysed by serine O-acetyltransferase: A4R28_08935.
Step 2: O-Acetyl-L-serine + Hydrogen sulfide => L-Cysteine. O-Acetyl-L-serine + Hydrogen sulfide <=> L-Cysteine + Acetate (R00897, EC 2.5.1.47). Catalysed by cysteine synthase: A4R28_08235, A4R28_24535, A4R28_24680.

## CAM (Crassulacean acid metabolism), light (module M00169, complete in this genome)
Step 1: (S)-Malate <=> Pyruvate + CO2. (S)-Malate + NADP+ <=> Pyruvate + CO2 + NADPH + H+ (R00216, EC 1.1.1.40). Catalysed by malate dehydrogenase (oxaloacetate-decarboxylating)(NADP+): A4R28_06475, A4R28_27475.
Step 2: Pyruvate => Phosphoenolpyruvate. ATP + Pyruvate + Orthophosphate <=> AMP + Phosphoenolpyruvate + Diphosphate (R00206, EC 2.7.9.1). Catalysed by pyruvate, orthophosphate dikinase: A4R28_02130.

## Photorespiration (module M00532, partly present)
Step 1: D-Ribulose 1,5-bisphosphate => 2-Phosphoglycolate + 3-Phospho-D-glycerate. D-Ribulose 1,5-bisphosphate + Oxygen <=> 3-Phospho-D-glycerate + 2-Phosphoglycolate (R03140, EC 4.1.1.39). Catalysed by ribulose-bisphosphate carboxylase large chain: rbcL; ribulose-bisphosphate carboxylase small chain: A4R28_05640.
Step 2: 2-Phosphoglycolate => Glycolate. Reaction R01334. No gene is listed for this step.
Step 3: Glycolate + Oxygen => Glyoxylate + Hydrogen peroxide. Reaction R00475. No gene is listed for this step.
Step 4: Hydrogen peroxide => Oxygen. 2 Hydrogen peroxide <=> Oxygen + 2 H2O (R00009, EC 1.11.1.6). Catalysed by catalase: A4R28_29995.
Step 5: From the product of step 3: Glyoxylate + L-Glutamate => 2-Oxoglutarate + Glycine. Glycine + 2-Oxoglutarate <=> Glyoxylate + L-Glutamate (R00372, EC 2.6.1.44). Catalysed by alanine-glyoxylate transaminase / serine-glyoxylate transaminase / serine-pyruvate transaminase: A4R28_16470.
Alternative to step 5: Glyoxylate => Glycine. L-Alanine + Glyoxylate <=> Pyruvate + Glycine (R00369, EC 2.6.1.44). Catalysed by alanine-glyoxylate transaminase / serine-glyoxylate transaminase / serine-pyruvate transaminase: A4R28_16470.
Step 6: Glycine => L-Serine. 5,10-Methylenetetrahydrofolate + Glycine + H2O <=> Tetrahydrofolate + L-Serine (R00945, EC 2.1.2.1). Catalysed by glycine hydroxymethyltransferase: glyA (A4R28_04650), glyA (A4R28_16460), glyA (A4R28_21060).
Step 7: L-Serine + Glyoxylate <=> Hydroxypyruvate + Glycine (R00588, EC 2.6.1.45). Catalysed by alanine-glyoxylate transaminase / serine-glyoxylate transaminase / serine-pyruvate transaminase: A4R28_16470.
Step 8: Hydroxypyruvate => D-Glycerate. Reaction R01388 or R01392. No gene is listed for this step.
Step 9: D-Glycerate => 3-Phospho-D-glycerate. Reaction R01514. No gene is listed for this step.
Step 10: From the product of step 7: Glycine => Ammonia. Reaction R01221 (A4R28_06155, A4R28_08110, A4R28_23435, A4R28_23985, A4R28_01295, A4R28_01365, A4R28_06165, A4R28_16485, A4R28_24930, A4R28_06160), as in step 4 of module M00621.

## Further reactions
Acetyl-CoA => Malonyl-CoA. ATP + Acetyl-CoA + HCO3- <=> ADP + Orthophosphate + Malonyl-CoA (R00742, EC 6.4.1.2). Catalysed by acetyl-CoA carboxylase, biotin carboxylase subunit: A4R28_00100, A4R28_08830; acetyl-CoA carboxylase carboxyl transferase subunit alpha: A4R28_19190; acetyl-CoA carboxylase carboxyl transferase subunit beta: A4R28_26110; acetyl-CoA carboxylase biotin carboxyl carrier protein: A4R28_00105, A4R28_08825.
3-Hydroxypropionyl-CoA => Propenoyl-CoA. 3-Hydroxypropionyl-CoA <=> Propenoyl-CoA + H2O (R03045, EC 4.2.1.17). Catalysed by 3-hydroxyacyl-CoA dehydrogenase / enoyl-CoA hydratase / 3-hydroxybutyryl-CoA epimerase: A4R28_28580.
Crotonoyl-CoA <=> (S)-3-Hydroxybutanoyl-CoA. (S)-3-Hydroxybutanoyl-CoA <=> Crotonoyl-CoA + H2O (R03026, EC 4.2.1.150, 4.2.1.17). Catalysed by short-chain-enoyl-CoA hydratase: A4R28_03740, A4R28_17370; 3-hydroxyacyl-CoA dehydrogenase / enoyl-CoA hydratase / 3-hydroxybutyryl-CoA epimerase: A4R28_28580.
(S)-3-Hydroxybutanoyl-CoA <=> Acetoacetyl-CoA. (S)-3-Hydroxybutanoyl-CoA + NAD+ <=> Acetoacetyl-CoA + NADH + H+ (R01975, EC 1.1.1.35). Catalysed by 3-hydroxyacyl-CoA dehydrogenase / enoyl-CoA hydratase / 3-hydroxybutyryl-CoA epimerase: A4R28_28580; 3-hydroxyacyl-CoA dehydrogenase: A4R28_23065.
Acetoacetyl-CoA <=> Acetyl-CoA. 2 Acetyl-CoA <=> CoA + Acetoacetyl-CoA (R00238, EC 2.3.1.9). Catalysed by acetyl-CoA C-acetyltransferase: A4R28_02485, A4R28_20025, A4R28_28575.
Acetoacetyl-CoA <=> (R)-3-Hydroxybutanoyl-CoA. (R)-3-Hydroxybutanoyl-CoA + NADP+ <=> Acetoacetyl-CoA + NADPH + H+ (R01977, EC 1.1.1.36). Catalysed by acetoacetyl-CoA reductase: A4R28_20030.
(2S)-Ethylmalonyl-CoA <=> (2R)-Ethylmalonyl-CoA (R09979, EC 5.1.99.1). Catalysed by methylmalonyl-CoA/ethylmalonyl-CoA epimerase: A4R28_10245.
Pyruvate => Oxaloacetate. ATP + Pyruvate + HCO3- <=> ADP + Orthophosphate + Oxaloacetate (R00344, EC 6.4.1.1). Catalysed by pyruvate carboxylase: A4R28_20470.
D-Glycerate => 2-Phospho-D-glycerate. D-Glycerate + ATP <=> 2-Phospho-D-glycerate + ADP (R08572, EC 2.7.1.165). Catalysed by glycerate 2-kinase: A4R28_26560.
CO2 <=> Formylmethanofuran. Formylmethanofuran + 2 Oxidized ferredoxin + H2O <=> Methanofuran + 2 Reduced ferredoxin + CO2 + 2 H+ (R03015, EC 1.2.7.12). Catalysed by formylmethanofuran dehydrogenase subunit A: A4R28_05785; formylmethanofuran dehydrogenase subunit B: A4R28_05780; formylmethanofuran dehydrogenase subunit C: A4R28_05795.
Formylmethanofuran => 5-Formyl-5,6,7,8-tetrahydromethanopterin. Formylmethanofuran + 5,6,7,8-Tetrahydromethanopterin <=> Methanofuran + 5-Formyl-5,6,7,8-tetrahydromethanopterin (R03390, EC 2.3.1.101). Catalysed by formylmethanofuran--tetrahydromethanopterin N-formyltransferase: A4R28_05790.
5-Formyl-5,6,7,8-tetrahydromethanopterin <=> 5,10-Methenyltetrahydromethanopterin. 5,10-Methenyltetrahydromethanopterin + H2O <=> 5-Formyl-5,6,7,8-tetrahydromethanopterin + H+ (R03464, EC 3.5.4.27). Catalysed by methenyltetrahydromethanopterin cyclohydrolase: A4R28_05755.
Acetate <=> Acetyl phosphate. ATP + Acetate <=> ADP + Acetyl phosphate (R00315, EC 2.7.2.1). Catalysed by acetate kinase: A4R28_07885.
Acetate => Acetyl-CoA. ATP + Acetate + CoA <=> AMP + Diphosphate + Acetyl-CoA (R00235, EC 6.2.1.1). Catalysed by acetyl-CoA synthetase: A4R28_22610.
Formate + Tetrahydrofolate => 10-Formyltetrahydrofolate. Tetrahydrofolate + Formate + ATP <=> ADP + Orthophosphate + 10-Formyltetrahydrofolate (R00943, EC 6.3.4.3). Catalysed by formate--tetrahydrofolate ligase: A4R28_16130.
10-Formyltetrahydrofolate => 5,10-Methenyltetrahydrofolate. 5,10-Methenyltetrahydrofolate + H2O <=> 10-Formyltetrahydrofolate + H+ (R01655, EC 3.5.4.9). Catalysed by methylenetetrahydrofolate dehydrogenase (NADP+) / methenyltetrahydrofolate cyclohydrolase: A4R28_29195, A4R28_29815.
5,10-Methenyltetrahydrofolate => 5,10-Methylenetetrahydrofolate. 5,10-Methylenetetrahydrofolate + NADP+ <=> 5,10-Methenyltetrahydrofolate + NADPH (R01220, EC 1.5.1.5). Catalysed by methylenetetrahydrofolate dehydrogenase (NADP+) / methenyltetrahydrofolate cyclohydrolase: A4R28_29195, A4R28_29815.
5,10-Methylenetetrahydrofolate => 5-Methyltetrahydrofolate. 5-Methyltetrahydrofolate + NAD+ <=> 5,10-Methylenetetrahydrofolate + NADH + H+ (R07168, EC 1.5.1.54). Catalysed by methylenetetrahydrofolate reductase (NADH): A4R28_09910, A4R28_12025, A4R28_16480.
3-Oxopropanoate => Acetyl-CoA. 3-Oxopropanoate + CoA + NAD+ <=> Acetyl-CoA + CO2 + NADH + H+ (R00705, EC 1.2.1.18, 1.2.1.27). Catalysed by malonate-semialdehyde dehydrogenase (acetylating) / methylmalonate-semialdehyde dehydrogenase: A4R28_20530.
3-Oxopropanoate => Acetyl-CoA. 3-Oxopropanoate + CoA + NADP+ <=> Acetyl-CoA + CO2 + NADPH + H+ (R00706, EC 1.2.1.18). Catalysed by malonate-semialdehyde dehydrogenase (acetylating) / methylmalonate-semialdehyde dehydrogenase: A4R28_20530.
Trimethylamine => 2-(Methylthio)ethanesulfonate. Trimethylamine + Coenzyme M <=> 2-(Methylthio)ethanesulfonate + Dimethylamine (R09124, EC 2.1.1.250). Catalysed by trimethylamine---corrinoid protein Co-methyltransferase: A4R28_04245, A4R28_09760, A4R28_09870, A4R28_10865, A4R28_12270, A4R28_27750.
2-Dehydro-3-deoxy-D-gluconate => 2-Dehydro-3-deoxy-6-phospho-D-gluconate. ATP + 2-Dehydro-3-deoxy-D-gluconate <=> ADP + 2-Dehydro-3-deoxy-6-phospho-D-gluconate (R01541, EC 2.7.1.45). Catalysed by 2-dehydro-3-deoxygluconokinase: A4R28_09585.
D-arabino-Hex-3-ulose 6-phosphate <=> D-Fructose 6-phosphate (R05339, EC 5.3.1.27). Catalysed by 6-phospho-3-hexuloisomerase: A4R28_04980.
Oxaloacetate => Phosphoenolpyruvate. ATP + Oxaloacetate <=> ADP + Phosphoenolpyruvate + CO2 (R00341, EC 4.1.1.49). Catalysed by phosphoenolpyruvate carboxykinase (ATP): A4R28_26025.
D-Ribose 5-phosphate <=> 5-Phospho-alpha-D-ribose 1-diphosphate. ATP + D-Ribose 5-phosphate <=> AMP + 5-Phospho-alpha-D-ribose 1-diphosphate (R01049, EC 2.7.6.1). Catalysed by ribose-phosphate pyrophosphokinase: A4R28_15855.
L-threo-3-Methylaspartate => Mesaconate. L-threo-3-Methylaspartate <=> Mesaconate + Ammonia (R03696, EC 4.3.1.2). Catalysed by methylaspartate ammonia-lyase: A4R28_21445.
Pyruvate => Acetyl-CoA. Pyruvate + CoA + NAD+ <=> Acetyl-CoA + CO2 + NADH + H+ (R00209, EC 1.2.1.104). Catalysed by pyruvate dehydrogenase E1 component subunit alpha: A4R28_08130; pyruvate dehydrogenase E1 component subunit beta: A4R28_08125; dihydrolipoyl dehydrogenase: A4R28_08110, A4R28_23435, A4R28_23985; pyruvate dehydrogenase E2 component (dihydrolipoyllysine-residue acetyltransferase): A4R28_08120, A4R28_19370.
(S)-3-Hydroxybutanoyl-CoA <=> Acetoacetyl-CoA. (S)-3-Hydroxybutanoyl-CoA + NADP+ <=> Acetoacetyl-CoA + NADPH + H+ (R01976, EC 1.1.1.157). Catalysed by 3-hydroxybutyryl-CoA dehydrogenase: A4R28_18845.
2-Oxoglutarate => Succinyl-CoA. 2-Oxoglutarate + CoA + NAD+ <=> Succinyl-CoA + CO2 + NADH + H+ (R08549, EC 1.2.1.105). Catalysed by 2-oxoglutarate dehydrogenase E1 component: sucA; dihydrolipoyl dehydrogenase: A4R28_08110, A4R28_23435, A4R28_23985; 2-oxoglutarate dehydrogenase E2 component (dihydrolipoamide succinyltransferase): A4R28_23450.
alpha-D-Glucose 6-phosphate <=> beta-D-Fructose 6-phosphate (R02740, EC 5.3.1.9). Catalysed by glucose-6-phosphate isomerase: A4R28_27760.
L-Serine => Ammonia + Pyruvate. L-Serine <=> Pyruvate + Ammonia (R00220, EC 4.3.1.17, 4.3.1.19). Catalysed by L-serine dehydratase: A4R28_07020; threonine dehydratase: A4R28_08975, A4R28_14530, A4R28_18925, A4R28_24455, eutB (A4R28_29710).
Formylmethanofuran => Formate. Formylmethanofuran + H2O <=> Formate + Methanofuran (R08060, EC 1.2.7.12). Catalysed by formylmethanofuran dehydrogenase subunit A: A4R28_05785; formylmethanofuran dehydrogenase subunit B: A4R28_05780; formylmethanofuran dehydrogenase subunit C: A4R28_05795.
Formate => CO2. Formate + NAD+ <=> H+ + CO2 + NADH (R00519, EC 1.17.1.9). Catalysed by formate dehydrogenase major subunit: A4R28_27680; formate dehydrogenase iron-sulfur subunit: A4R28_27685; formate dehydrogenase subunit delta: A4R28_27670; formate dehydrogenase subunit gamma: A4R28_27690.
5,10-Methylenetetrahydromethanopterin => 5,10-Methenyltetrahydromethanopterin. 5,10-Methylenetetrahydromethanopterin + NADP+ <=> 5,10-Methenyltetrahydromethanopterin + NADPH (R08059, EC 1.5.1.-). Catalysed by methylene-tetrahydromethanopterin dehydrogenase: A4R28_05765.
Dimethylamine => Methylamine. Dimethylamine + H2O + Electron-transferring flavoprotein <=> Methylamine + Formaldehyde + Reduced electron-transferring flavoprotein (R01588, EC 1.5.8.1). Catalysed by dimethylamine/trimethylamine dehydrogenase: A4R28_14440.
Trimethylamine => Dimethylamine. Trimethylamine + H2O + Electron-transferring flavoprotein <=> Dimethylamine + Formaldehyde + Reduced electron-transferring flavoprotein (R02511, EC 1.5.8.2). Catalysed by dimethylamine/trimethylamine dehydrogenase: A4R28_14440.
D-Gluconic acid => 6-Phospho-D-gluconate. ATP + D-Gluconic acid <=> ADP + 6-Phospho-D-gluconate (R01737, EC 2.7.1.12). Catalysed by gluconokinase: A4R28_12375.
Formaldehyde => Formate. S-Formylglutathione + H2O <=> Formate + Glutathione (R00527, EC 3.1.2.12). Catalysed by S-formylglutathione hydrolase: A4R28_05800, A4R28_16370.
Formaldehyde => Formate. S-(Hydroxymethyl)glutathione + NAD+ <=> S-Formylglutathione + NADH + H+ (R06983, EC 1.1.1.284). Catalysed by S-(hydroxymethyl)glutathione dehydrogenase / alcohol dehydrogenase: A4R28_06210, A4R28_16375.
Formaldehyde => 5,10-Methylenetetrahydromethanopterin. 5,6,7,8-Tetrahydromethanopterin + Formaldehyde <=> 5,10-Methylenetetrahydromethanopterin + H2O (R08058, EC 4.2.1.147). Catalysed by 5,6,7,8-tetrahydromethanopterin hydro-lyase: A4R28_05740.
D-Glucono-1,5-lactone => D-Gluconic acid. D-Glucono-1,5-lactone + H2O <=> D-Gluconic acid (R01519, EC 3.1.1.17). Catalysed by gluconolactonase: A4R28_23090, A4R28_23530.

## Modules complete in this genome
Serine biosynthesis, glycerate-3P => serine (M00020)
Cysteine biosynthesis, serine => cysteine (M00021)
Citrate cycle, first carbon oxidation, oxaloacetate => 2-oxoglutarate (M00010)
Citrate cycle, second carbon oxidation, 2-oxoglutarate => oxaloacetate (M00011)
Glyoxylate cycle (M00012)
Glycolysis, core module involving three-carbon compounds (M00002)
Pentose phosphate pathway (Pentose phosphate cycle) (M00004)
PRPP biosynthesis, ribose-5P => PRPP (M00005)
Pentose phosphate pathway, oxidative phase, glucose-6P => ribulose-5P (M00006)
Glycolysis (Embden-Meyerhof pathway), glucose => pyruvate (M00001)
Pentose phosphate pathway, non-oxidative phase, fructose-6P => ribose-5P (M00007)
Entner-Doudoroff pathway, glucose-6P => glyceraldehyde-3P + pyruvate (M00008)
Citrate cycle (TCA cycle, Krebs cycle) (M00009)
Propanoyl-CoA metabolism, propanoyl-CoA => succinyl-CoA (M00741)
Glycine cleavage system (M00621)
Pyruvate oxidation, pyruvate => acetyl-CoA (M00307)
Reductive pentose phosphate cycle (Calvin cycle) (M00165)
CAM (Crassulacean acid metabolism), light (M00169)
